Flagellar assembly - Helicobacter pylori 51
KEGG pathway hpd02040
Organism: Helicobacter pylori 51 (Prokaryotes > Bacteria > Campylobacterota > Helicobacter)
Projected from a reference pathway through KEGG orthologs, so not all of it need apply to this organism.
Class: Cellular Processes > Cell motility

[Genes]
* fliE (KHP_1427): flagellar basal-body protein [K02408]
* fliF (KHP_0340): flagellar basal-body M-ring protein [K02409]
* fliG (KHP_0341): flagellar motor switch protein [K02410]
* fliH (KHP_0342): flagellar export protein [K02411]
* fliI (KHP_1271): flagellar export protein ATP synthase [K02412; EC 7.4.2.8]
* KHP_0846: hypothetical protein [K02414]
* fliL (KHP_0519): flagellar biosynthesis protein [K02415]
* fliM (KHP_0404): flagellar motor switch protein [K02416]
* fliY (KHP_0405): flagellar motor switch protein [K02417]
* fliN (KHP_0734): flagellar motor switch protein [K02417]
* fliP (KHP_0639): flagellar biosynthetic protein [K02419]
* fliQ (KHP_1270): flagellar biosynthetic protein [K02420]
* fliR (KHP_0170): flagellar biosynthetic protein [K02421]
* flbA (KHP_0394): flagellar biosynthesis protein [K02400]
* flhB (KHP_0557): flagellar biosynthesis and export protein [K02401]
* KHP_1328: hypothetical protein [K02386]
* flgB (KHP_1429): flagellar basal-body rod protein [K02387]
* flgC (KHP_1428): flagellar basal-body rod protein [K02388]
* flgD (KHP_0847): hook assembly protein [K02389]
* flgE (KHP_0462): flagellar hook protein [K02390]
* flgE_2 (KHP_0848): flagellar hook protein [K02390]
* flgG (KHP_0346): flagellar basal-body rod protein [K02391]
* flgG (KHP_1453): flagellar basal-body rod protein [K02392]
* flgH (KHP_0318): flagellar basal-body L-ring protein [K02393]
* flgI (KHP_0245): flagellar basal-body P-ring protein [K02394]
* KHP_0244: hypothetical protein [K02395]
* flgK (KHP_1018): flagellar hook-associated protein 1 [K02396]
* flgL (KHP_0292): flagellar-hook associated protein 3 [K02397]
* KHP_0491: hypothetical protein [K09860]
* flaB (KHP_0117): flagellin B [K02406]
* flaA (KHP_0717): flagellin A [K02406]
* fliD (KHP_0574): flagellar hook-associated protein 2 [K02407]
* fliS (KHP_0573): flagellar protein [K02422]
* motA (KHP_0513): flagellar motor rotation protein [K02556]
* motB (KHP_0512): flagellar motor rotation protein [K02557]
* yckK (KHP_0878): amino acid ABC transporter, periplasmic binding protein [K02424]
* rpoD (KHP_0092): transcription initiation factor sigma-80 [K03086]
* rpoN (KHP_0611): transcription initiation factor sigma-54 [K03092]
* fliA (KHP_0403): transcription initiation factor sigma-28 [K02405]
